AGORA2 Helicobacter pylori Hp P 4d: Pyrimidine catabolism
Organism: Helicobacter pylori Hp P 4d
7 reactions and 6 genes.
Reactions are grouped by the subsystem they have in other AGORA2 strains.

- 2-Deoxy-5-hydroxymethylcytidine-5-diphosphate + ATP <-> 2-Deoxy-5-hydroxymethylcytidine-5-triphosphate + ADP in the cytoplasm. ATP:2-deoxy-5-hydroxymethylcytidine-5-diphosphate phosphotransferase, encoded by WP_000813744.1.
- Cytidine + H2O + H+ -> Ammonium + Uridine in the cytoplasm. Cytidine Deaminase (EC 3.5.4.5), encoded by AYS66_RS03855.
- Deoxycytidine + H2O + H+ -> Deoxyuridine + Ammonium in the cytoplasm. Deoxycytidine Deaminase (EC 3.5.4.5), encoded by AYS66_RS03855.
- dUTP + H2O -> dUMP + H+ + Diphosphate in the cytoplasm. DUTP Diphosphatase (EC 3.6.1.-, 3.6.1.23, 3.6.1.9), encoded by WP_000694192.1 or AYS66_RS06835.
- dUMP + H2O -> Deoxyuridine + phosphate in the cytoplasm. 5-Nucleotidase (dUMP) (EC 3.1.3.5, 3.1.3.89), encoded by AYS66_RS07150.
- 5,6-dihydrouracil + NAD+ -> H+ + NADH + uracil in the cytoplasm. 5, 6-Dihydrouracil:NAD+ Oxidoreductase (EC 1.3.1.1), encoded by WP_000643449.1.
- H+ + NADH + Thymine -> 5,6-dihydrothymine + NAD+ in the cytoplasm. 5, 6-Dihydrothymine:NAD+ Oxidoreductase (EC 1.3.1.1), encoded by WP_000643449.1.